One subsystem of KBase model GCF_000009045.1, a genome-scale metabolic model of Bacillus subtilis subsp. subtilis str. 168: 99 reactions and 15 genes.
The model file names no subsystems; reactions are grouped by the subsystem or pathway that their identifiers have in BiGG, VMH, KEGG or MetaCyc, so a group may be only a fragment of its pathway.

1. Lysophospholipase L1 (2-acylglycerophosphoethanolamine, n-C16:1) (periplasm), EC 3.1.1.5
   H2O + 1-Acyl-sn-glycero-3-phosphoethanolamine hexadec-9-enoyl <-> H+ + Glycerophosphoethanolamine + hexadecenoate  (cytosol)
   Genes: ytpA [BSU30510]

2. Lysophospholipase L2 (2-acylglycerophosphoethanolamine, n-C12:0), EC 3.1.1.5
   H2O + 2-Acyl-sn-glycero-3-phosphoethanolamine dodecanoyl <-> H+ + Glycerophosphoethanolamine + ddca  (cytosol)
   Genes: ytpA [BSU30510]

3. Lysophospholipase L1 (2-acylglycerophosphoethanolamine, n-C18:1) (periplasm), EC 3.1.1.5
   H2O + L-2-Lysophosphatidylethanolamine <-> H+ + Glycerophosphoethanolamine + octadecenoate  (cytosol)
   Genes: ytpA [BSU30510]

4. Lysophospholipase L2 (2-acylglycerophosphoethanolamine, n-C16:0), EC 3.1.1.5
   H2O + 2-Acyl-sn-glycero-3-phosphoethanolamine (n-C16:0) <-> H+ + Palmitate + Glycerophosphoethanolamine  (cytosol)
   Genes: ytpA [BSU30510]

5. Lysophospholipase L1 (2-acylglycerophosphotidate, n-C16:0) (periplasm), EC 3.1.1.5
   H2O + 1-hexadecanoyl-sn-glycerol 3-phosphate <-> 2 H+ + Glycerol-3-phosphate + Palmitate  (cytosol)
   Genes: ytpA [BSU30510]

6. Lysophospholipase L2 (2-acylglycerophosphotidate, n-C12:0), EC 3.1.1.5
   H2O + 2-dodecanoyl-sn-glycerol 3-phosphate <-> 2 H+ + Glycerol-3-phosphate + ddca  (cytosol)
   Genes: ytpA [BSU30510]

7. Lysophospholipase L1 (2-acylglycerophosphotidate, n-C12:0) (periplasm), EC 3.1.1.5
   H2O + 1-dodecanoyl-sn-glycerol 3-phosphate <-> H+ + Glycerol-3-phosphate + ddca  (cytosol)
   Genes: ytpA [BSU30510]

8. Lysophospholipase L2 (2-acylglycerophosphotidate, n-C18:1), EC 3.1.1.5
   H2O + 2-octadec-11-enoyl-sn-glycerol 3-phosphate <-> 2 H+ + Glycerol-3-phosphate + octadecenoate  (cytosol)
   Genes: ytpA [BSU30510]

9. Lysophospholipase L1 (2-acylglycerophosphotidate, n-C18:1) (periplasm), EC 3.1.1.5
   H2O + 1-octadec-11-enoyl-sn-glycerol 3-phosphate <-> 2 H+ + Glycerol-3-phosphate + octadecenoate  (cytosol)
   Genes: ytpA [BSU30510]

10. sn-Glycerol-3-phosphate:NADP+ 2-oxidoreductase, EC 1.1.1.94
   NADP + Glycerol-3-phosphate <-> NADPH + H+ + Glycerone-phosphate  (cytosol)
   Genes: gpsA [BSU22830]
   KEGG R00844

11. sn-Glycerol-3-phosphate:NAD+ 2-oxidoreductase, EC 1.1.1.8, 1.1.1.94
   NAD + Glycerol-3-phosphate <-> NADH + H+ + Glycerone-phosphate  (cytosol)
   Genes: gpsA [BSU22830]
   KEGG R00842

12. sn-Glycerol-3-phosphate:(acceptor) 2-oxidoreductase, EC 1.1.5.3, 1.1.99.5
   FAD + H+ + Glycerol-3-phosphate <-> Glycerone-phosphate + FADH2  (cytosol)
   Genes: glpD [BSU09300]
   KEGG R00848

13. glycerol-3-phosphate acyltransferase (C18:0), EC 2.3.1.15
   H+ + Glycerol-3-phosphate + Octadecanoyl-ACP -> ACP + 1-octadecanoyl-sn-glycerol 3-phosphate  (cytosol)
   Genes: plsX [BSU15890] and plsY [BSU18070]

14. Lysophospholipase L1 (2-acylglycerophosphotidate, n-C18:0) (periplasm), EC 3.1.1.5
   H2O + 1-octadecanoyl-sn-glycerol 3-phosphate <-> H+ + Glycerol-3-phosphate + ocdca  (cytosol)
   Genes: ytpA [BSU30510]

15. Phosphatidylglycerol synthase (n-C16:0), EC 2.7.8.5
   Glycerol-3-phosphate + CDP-1,2-dihexadecanoylglycerol <-> CMP + Phosphatidylglycerophosphate dihexadecanoyl  (cytosol)
   Genes: pgsA [BSU16920]

16. Phosphatidylglycerol synthase (n-C18:1), EC 2.7.8.5
   Glycerol-3-phosphate + CDP-1,2-dioctadec-11-enoylglycerol <-> CMP + Phosphatidylglycerophosphate dioctadec-11-enoyl  (cytosol)
   Genes: pgsA [BSU16920]

17. Lysophospholipase L2 (2-acylglycerophosphotidate, n-C18:0), EC 3.1.1.5
   H2O + 2-octadecanoyl-sn-glycerol 3-phosphate <-> 2 H+ + Glycerol-3-phosphate + ocdca  (cytosol)
   Genes: ytpA [BSU30510]

18. Lysophospholipase L2 (2-acylglycerophosphotidate, n-C16:1), EC 3.1.1.5
   H2O + 2-hexadec-9-enoyl-sn-glycerol 3-phosphate <-> 2 H+ + Glycerol-3-phosphate + hexadecenoate  (cytosol)
   Genes: ytpA [BSU30510]

19. glycerol-3-phosphate acyltransferase (C12:0), EC 2.3.1.15
   Glycerol-3-phosphate + Dodecanoyl-ACP -> ACP + 1-dodecanoyl-sn-glycerol 3-phosphate  (cytosol)
   Genes: plsX [BSU15890] and plsY [BSU18070]

20. 1-tetradecanoyl-sn-glycerol 3-phosphate O-acyltransferase (n-C12:0), EC 2.3.1.51
   H+ + Dodecanoyl-ACP + 1-dodecanoyl-sn-glycerol 3-phosphate -> ACP + 1,2-didodecanoyl-sn-glycerol 3-phosphate  (cytosol)
   Genes: plsC [BSU09540]

21. CDP-diacylglycerol synthetase (n-C12:0), EC 2.7.7.41
   CTP + 1,2-didodecanoyl-sn-glycerol 3-phosphate <-> PPi + H+ + CDP-1,2-didodecanoylglycerol  (cytosol)
   Genes: cdsA [BSU16540]

22. Phosphatidylserine syntase (n-C12:0), EC 2.7.8.8
   L-Serine + CDP-1,2-didodecanoylglycerol -> CMP + 2 H+ + phosphatidylserine didodecanoyl  (cytosol)
   Genes: pssA [BSU02270]

23. Phosphatidylserine decarboxylase (n-C12:0), EC 4.1.1.65
   2 H+ + phosphatidylserine didodecanoyl <-> CO2 + phosphatidylethanolamine didodecanoyl  (cytosol)
   Genes: psd [BSU02290]

24. Phosphatidylglycerol synthase (n-C12:0), EC 2.7.8.5
   Glycerol-3-phosphate + CDP-1,2-didodecanoylglycerol <-> CMP + Phosphatidylglycerophosphate didodecanoyl  (cytosol)
   Genes: pgsA [BSU16920]

25. diacylglycerol kinase (n-C12:0), EC 2.7.1.107
   ATP + 1,2-Diacyl-sn-glycerol didodecanoyl <-> ADP + 1,2-didodecanoyl-sn-glycerol 3-phosphate  (cytosol)
   Genes: unpK [BSU25310]

26. Phosphatidylglycerol synthase (n-C18:0), EC 2.7.8.5
   Glycerol-3-phosphate + CDP-1,2-dioctadecanoylglycerol <-> CMP + Phosphatidylglycerophosphate dioctadecanoyl  (cytosol)
   Genes: pgsA [BSU16920]

27. phosphatidylglycerol phosphate phosphatase (n-C18:0), EC 3.1.3.27
   H2O + Phosphatidylglycerophosphate dioctadecanoyl -> Phosphate + H+ + Phosphatidylglycerol dioctadecanoyl  (cytosol)

28. Lysophospholipase L2 (2-acylglycerophosphotidate, n-C16:0), EC 3.1.1.5
   H2O + 2-hexadecanoyl-sn-glycerol 3-phosphate <-> 2 H+ + Glycerol-3-phosphate + Palmitate  (cytosol)
   Genes: ytpA [BSU30510]

29. glycerol-3-phosphate acyltransferase (C14:0), EC 2.3.1.15
   Glycerol-3-phosphate + Myristoyl-ACP -> ACP + 1-tetradecanoyl-sn-glycerol 3-phosphate  (cytosol)
   Genes: plsX [BSU15890] and plsY [BSU18070]

30. 1-tetradecanoyl-sn-glycerol 3-phosphate O-acyltransferase (n-C14:0), EC 2.3.1.51
   H+ + Myristoyl-ACP + 1-tetradecanoyl-sn-glycerol 3-phosphate -> ACP + 1,2-ditetradecanoyl-sn-glycerol 3-phosphate  (cytosol)
   Genes: plsC [BSU09540]

31. CDP-diacylglycerol synthetase (n-C14:0), EC 2.7.7.41
   CTP + 1,2-ditetradecanoyl-sn-glycerol 3-phosphate <-> PPi + H+ + CDP-1,2-ditetradecanoylglycerol  (cytosol)
   Genes: cdsA [BSU16540]

32. Phosphatidylserine syntase (n-C14:0), EC 2.7.8.8
   L-Serine + CDP-1,2-ditetradecanoylglycerol -> CMP + 2 H+ + phosphatidylserine ditetradecanoyl  (cytosol)
   Genes: pssA [BSU02270]

33. Phosphatidylserine decarboxylase (n-C14:0), EC 4.1.1.65
   2 H+ + phosphatidylserine ditetradecanoyl <-> CO2 + phosphatidylethanolamine ditetradecanoyl  (cytosol)
   Genes: psd [BSU02290]

34. Phosphatidylglycerol synthase (n-C14:0), EC 2.7.8.5
   Glycerol-3-phosphate + CDP-1,2-ditetradecanoylglycerol <-> CMP + Phosphatidylglycerophosphate ditetradecanoyl  (cytosol)
   Genes: pgsA [BSU16920]

35. diacylglycerol kinase (n-C14:0), EC 2.7.1.107
   ATP + 1,2-Diacyl-sn-glycerol ditetradecanoyl <-> ADP + 1,2-ditetradecanoyl-sn-glycerol 3-phosphate  (cytosol)
   Genes: unpK [BSU25310]

36. Lysophospholipase L1 (2-acylglycerophosphotidate, n-C14:0) (periplasm), EC 3.1.1.5
   H2O + 1-tetradecanoyl-sn-glycerol 3-phosphate <-> H+ + Glycerol-3-phosphate + Myristic acid  (cytosol)
   Genes: ytpA [BSU30510]

37. glycerol-3-phosphate acyltransferase (C18:1), EC 2.3.1.15
   2 H+ + Glycerol-3-phosphate + Octadecenoyl-ACP -> ACP + 1-octadec-11-enoyl-sn-glycerol 3-phosphate  (cytosol)
   Genes: plsX [BSU15890] and plsY [BSU18070]

38. 1-octadec-7-enoyl-sn-glycerol 3-phosphate O-acyltransferase (n-C18:1), EC 2.3.1.51
   H+ + Octadecenoyl-ACP + 1-octadec-11-enoyl-sn-glycerol 3-phosphate -> ACP + 1,2-dioctadec-11-enoyl-sn-glycerol 3-phosphate  (cytosol)
   Genes: plsC [BSU09540]

39. diacylglycerol kinase (n-C18:1), EC 2.7.1.107
   ATP + 1,2-Diacyl-sn-glycerol dioctadec-11-enoyl <-> ADP + 1,2-dioctadec-11-enoyl-sn-glycerol 3-phosphate  (cytosol)
   Genes: unpK [BSU25310]

40. CDP-diacylglycerol synthetase (n-C18:1), EC 2.7.7.41
   CTP + 1,2-dioctadec-11-enoyl-sn-glycerol 3-phosphate <-> PPi + H+ + CDP-1,2-dioctadec-11-enoylglycerol  (cytosol)
   Genes: cdsA [BSU16540]

41. Phosphatidylserine syntase (n-C18:1), EC 2.7.8.8
   L-Serine + CDP-1,2-dioctadec-11-enoylglycerol -> CMP + 2 H+ + phosphatidylserine dioctadec-11-enoyl  (cytosol)
   Genes: pssA [BSU02270]

42. Phosphatidylserine decarboxylase (n-C18:1), EC 4.1.1.65
   2 H+ + phosphatidylserine dioctadec-11-enoyl <-> CO2 + phosphatidylethanolamine dioctadec-11-enoyl  (cytosol)
   Genes: psd [BSU02290]

43. Phosphatidylglycerol synthase (n-C14:1), EC 2.7.8.5
   Glycerol-3-phosphate + CDP-1,2-ditetradec-7-enoylglycerol <-> CMP + Phosphatidylglycerophosphate ditetradec-7-enoyl  (cytosol)
   Genes: pgsA [BSU16920]

44. CTP:sn-glycerol-3-phosphate cytidylyltransferase, EC 2.7.7.39
   CTP + Glycerol-3-phosphate <-> PPi + CDPglycerol  (cytosol)
   Genes: tagD [BSU35740]
   KEGG R00856

45. Lysophospholipase L2 (2-acylglycerophosphotidate, n-C14:0), EC 3.1.1.5
   H2O + 2-tetradecanoyl-sn-glycerol 3-phosphate <-> 2 H+ + Glycerol-3-phosphate + Myristic acid  (cytosol)
   Genes: ytpA [BSU30510]

46. glycerol-3-phosphate acyltransferase (C14:1), EC 2.3.1.15
   2 H+ + Glycerol-3-phosphate + Tetradecenoyl-ACP -> ACP + 1-tetradec-7-enoyl-sn-glycerol 3-phosphate  (cytosol)
   Genes: plsX [BSU15890] and plsY [BSU18070]

47. Lysophospholipase L1 (2-acylglycerophosphotidate, n-C14:1) (periplasm), EC 3.1.1.5
   H2O + 1-tetradec-7-enoyl-sn-glycerol 3-phosphate -> 2 H+ + Glycerol-3-phosphate + tetradecenoate  (cytosol)
   Genes: ytpA [BSU30510]

48. glycerol-3-phosphate acyltransferase (C16:1), EC 2.3.1.15
   2 H+ + Glycerol-3-phosphate + Hexadecenoyl-ACP -> ACP + 1-hexadec-9-enoyl-sn-glycerol 3-phosphate  (cytosol)
   Genes: plsX [BSU15890] and plsY [BSU18070]

49. 1-hexadec-7-enoyl-sn-glycerol 3-phosphate O-acyltransferase (n-C16:1), EC 2.3.1.51
   H+ + Hexadecenoyl-ACP + 1-hexadec-9-enoyl-sn-glycerol 3-phosphate -> ACP + 1,2-dihexadec-9-enoyl-sn-glycerol 3-phosphate  (cytosol)
   Genes: plsC [BSU09540]

50. CDP-diacylglycerol synthetase (n-C16:1), EC 2.7.7.41
   CTP + 1,2-dihexadec-9-enoyl-sn-glycerol 3-phosphate <-> PPi + H+ + CDP-1,2-dihexadec-9-enoylglycerol  (cytosol)
   Genes: cdsA [BSU16540]

51. Phosphatidylserine syntase (n-C16:1), EC 2.7.8.8
   L-Serine + CDP-1,2-dihexadec-9-enoylglycerol -> CMP + 2 H+ + phosphatidylserine dihexadec-9-enoyl  (cytosol)
   Genes: pssA [BSU02270]

52. Phosphatidylserine decarboxylase (n-C16:1), EC 4.1.1.65
   2 H+ + phosphatidylserine dihexadec-9-enoyl <-> CO2 + phosphatidylethanolamine dihexadec-9enoyl  (cytosol)
   Genes: psd [BSU02290]

53. Phosphatidylglycerol synthase (n-C16:1), EC 2.7.8.5
   Glycerol-3-phosphate + CDP-1,2-dihexadec-9-enoylglycerol <-> CMP + Phosphatidylglycerophosphate dihexadec-9-enoyl  (cytosol)
   Genes: pgsA [BSU16920]

54. diacylglycerol kinase (n-C16:1), EC 2.7.1.107
   ATP + 1,2-Diacyl-sn-glycerol dihexadec-9-enoyl <-> ADP + 1,2-dihexadec-9-enoyl-sn-glycerol 3-phosphate  (cytosol)
   Genes: unpK [BSU25310]

55. Lysophospholipase L1 (2-acylglycerophosphotidate, n-C16:1) (periplasm), EC 3.1.1.5
   H2O + 1-hexadec-9-enoyl-sn-glycerol 3-phosphate <-> 2 H+ + Glycerol-3-phosphate + hexadecenoate  (cytosol)
   Genes: ytpA [BSU30510]

56. glycerol-3-phosphate acyltransferase (C16:0), EC 2.3.1.15
   2 H+ + Glycerol-3-phosphate + Palmitoyl-ACP -> ACP + 1-hexadecanoyl-sn-glycerol 3-phosphate  (cytosol)
   Genes: plsX [BSU15890] and plsY [BSU18070]

57. 1-hexadecanoyl-sn-glycerol 3-phosphate O-acyltransferase (n-C16:0), EC 2.3.1.51
   H+ + Palmitoyl-ACP + 1-hexadecanoyl-sn-glycerol 3-phosphate -> ACP + 1,2-dihexadecanoyl-sn-glycerol 3-phosphate  (cytosol)
   Genes: plsC [BSU09540]

58. diacylglycerol kinase (n-C16:0), EC 2.7.1.107
   ATP + 1,2-Diacyl-sn-glycerol dihexadecanoyl <-> ADP + 1,2-dihexadecanoyl-sn-glycerol 3-phosphate  (cytosol)
   Genes: unpK [BSU25310]

59. CDP-diacylglycerol synthetase (n-C16:0), EC 2.7.7.41
   CTP + 1,2-dihexadecanoyl-sn-glycerol 3-phosphate <-> PPi + H+ + CDP-1,2-dihexadecanoylglycerol  (cytosol)
   Genes: cdsA [BSU16540]

60. Phosphatidylserine syntase (n-C16:0), EC 2.7.8.8
   L-Serine + CDP-1,2-dihexadecanoylglycerol -> CMP + 2 H+ + phosphatidylserine dihexadecanoyl  (cytosol)
   Genes: pssA [BSU02270]

61. Phosphatidylserine decarboxylase (n-C16:0), EC 4.1.1.65
   2 H+ + phosphatidylserine dihexadecanoyl <-> CO2 + phosphatidylethanolamine dihexadecanoyl  (cytosol)
   Genes: psd [BSU02290]

62. Lysophospholipase L1 (2-acylglycerophosphoglycerol, n-C16:1) (periplasm), EC 3.1.1.5
   H2O + 1-Acyl-sn-glycero-3-phosphoglycerol hexadec-9-enoyl <-> H+ + Glycerophosphoglycerol + hexadecenoate  (cytosol)
   Genes: ytpA [BSU30510]

63. Glycerophosphodiester phosphodiesterase (Glycerophosphoglycerol), EC 3.1.4.46
   H2O + Glycerophosphoglycerol -> H+ + Glycerol-3-phosphate + Glycerol  (cytosol)
   Genes: (glpQ [BSU24180] and yhdW [BSU09620]) or glpQA [BSU02130]

64. Lysophospholipase L2 (2-acylglycerophosphoglycerol, n-C12:0), EC 3.1.1.5
   H2O + 2-Acyl-sn-glycero-3-phosphoglycerol dodecanoyl <-> H+ + ddca + Glycerophosphoglycerol  (cytosol)
   Genes: ytpA [BSU30510]

65. Lysophospholipase L1 (2-acylglycerophosphoethanolamine, n-C12:0) (periplasm), EC 3.1.1.5
   H2O + 1-Acyl-sn-glycero-3-phosphoethanolamine dodecanoyl <-> H+ + Glycerophosphoethanolamine + ddca  (cytosol)
   Genes: ytpA [BSU30510]

66. Lysophospholipase L2 (2-acylglycerophosphoethanolamine, n-C18:1), EC 3.1.1.5
   H2O + 2-Acyl-sn-glycero-3-phosphoethanolamine octadec-11-enoyl <-> H+ + Glycerophosphoethanolamine + octadecenoate  (cytosol)
   Genes: ytpA [BSU30510]

67. Lysophospholipase L2 (2-acylglycerophosphoethanolamine, n-C14:0), EC 3.1.1.5
   H2O + 2-Acyl-sn-glycero-3-phosphoethanolamine tetradecanoyl <-> H+ + Glycerophosphoethanolamine + Myristic acid  (cytosol)
   Genes: ytpA [BSU30510]

68. Lysophospholipase L2 (2-acylglycerophosphoethanolamine, n-C18:0), EC 3.1.1.5
   H2O + 2-Acyl-sn-glycero-3-phosphoethanolamine (n-C18:0) <-> H+ + Glycerophosphoethanolamine + ocdca  (cytosol)
   Genes: ytpA [BSU30510]

69. Lysophospholipase L1 (2-acylglycerophosphoethanolamine, n-C14:0) (periplasm), EC 3.1.1.5
   H2O + 1-Acyl-sn-glycero-3-phosphoethanolamine tetradecanoyl <-> H+ + Glycerophosphoethanolamine + Myristic acid  (cytosol)
   Genes: ytpA [BSU30510]

70. sn-Glycero-3-phosphoethanolamine glycerophosphohydrolase, EC 3.1.4.2, 3.1.4.46
   H2O + Glycerophosphoethanolamine -> H+ + Glycerol-3-phosphate + Aminoethanol  (cytosol)
   Genes: (glpQ [BSU24180] and yhdW [BSU09620]) or glpQA [BSU02130]
   KEGG R01470

71. Lysophospholipase L1 (2-acylglycerophosphoethanolamine, n-C16:0) (periplasm), EC 3.1.1.5
   H2O + 1-Acyl-sn-glycero-3-phosphoethanolamine hexadecanoyl <-> H+ + Palmitate + Glycerophosphoethanolamine  (cytosol)
   Genes: ytpA [BSU30510]

72. Lysophospholipase L1 (2-acylglycerophosphoglycerol, n-C16:0) (periplasm), EC 3.1.1.5
   H2O + 1-Acyl-sn-glycero-3-phosphoglycerol hexadecanoyl <-> H+ + Palmitate + Glycerophosphoglycerol  (cytosol)
   Genes: ytpA [BSU30510]

73. Lysophospholipase L2 (2-acylglycerophosphoglycerol, n-C16:0), EC 3.1.1.5
   H2O + 2-Acyl-sn-glycero-3-phosphoglycerol hexadecanoyl <-> H+ + Palmitate + Glycerophosphoglycerol  (cytosol)
   Genes: ytpA [BSU30510]

74. Lysophospholipase L1 (2-acylglycerophosphoglycerol, n-C18:0) (periplasm), EC 3.1.1.5
   H2O + 1-Acyl-sn-glycero-3-phosphoglycerol octadecanoyl <-> H+ + ocdca + Glycerophosphoglycerol  (cytosol)
   Genes: ytpA [BSU30510]

75. Lysophospholipase L2 (2-acylglycerophosphoglycerol, n-C18:0), EC 3.1.1.5
   H2O + 2-Acyl-sn-glycero-3-phosphoglycerol octadecanoyl <-> H+ + ocdca + Glycerophosphoglycerol  (cytosol)
   Genes: ytpA [BSU30510]

76. Lysophospholipase L1 (2-acylglycerophosphoglycerol, n-C14:1) (periplasm), EC 3.1.1.5
   H2O + 1-Acyl-sn-glycero-3-phosphoglycerol tetradec-7-enoyl <-> H+ + Glycerophosphoglycerol + tetradecenoate  (cytosol)
   Genes: ytpA [BSU30510]

77. Lysophospholipase L2 (2-acylglycerophosphoglycerol, n-C14:0), EC 3.1.1.5
   H2O + 2-Acyl-sn-glycero-3-phosphoglycerol tetradecanoyl <-> H+ + Glycerophosphoglycerol + Myristic acid  (cytosol)
   Genes: ytpA [BSU30510]

78. Lysophospholipase L2 (2-acylglycerophosphoglycerol, n-C18:1), EC 3.1.1.5
   H2O + 2-Acyl-sn-glycero-3-phosphoglycerol octadec-11-enoyl <-> H+ + Glycerophosphoglycerol + octadecenoate  (cytosol)
   Genes: ytpA [BSU30510]

79. Lysophospholipase L1 (2-acylglycerophosphoglycerol, n-C12:0) (periplasm), EC 3.1.1.5
   H2O + 1-Acyl-sn-glycero-3-phosphoglycerol dodecanoyl <-> H+ + ddca + Glycerophosphoglycerol  (cytosol)
   Genes: ytpA [BSU30510]

80. Lysophospholipase L1 (2-acylglycerophosphoglycerol, n-C14:0) (periplasm), EC 3.1.1.5
   H2O + 1-Acyl-sn-glycero-3-phosphoglycerol tetradecanoyl <-> H+ + Glycerophosphoglycerol + Myristic acid  (cytosol)
   Genes: ytpA [BSU30510]

81. Lysophospholipase L1 (2-acylglycerophosphoglycerol, n-C18:1) (periplasm), EC 3.1.1.5
   H2O + 1-Acyl-sn-glycero-3-phosphoglycerol octadec-11-enoyl <-> H+ + Glycerophosphoglycerol + octadecenoate  (cytosol)
   Genes: ytpA [BSU30510]

82. Lysophospholipase L2 (2-acylglycerophosphoglycerol, n-C16:1), EC 3.1.1.5
   H2O + 2-Acyl-sn-glycero-3-phosphoglycerol hexadec-9-enoyl <-> H+ + Glycerophosphoglycerol + hexadecenoate  (cytosol)
   Genes: ytpA [BSU30510]

83. Lysophospholipase L2 (2-acylglycerophosphoethanolamine, n-C16:1), EC 3.1.1.5
   H2O + 2-Acyl-sn-glycero-3-phosphoethanolamine hexadec-9-enoyl <-> H+ + Glycerophosphoethanolamine + hexadecenoate  (cytosol)
   Genes: ytpA [BSU30510]

84. Lysophospholipase L1 (2-acylglycerophosphoethanolamine, n-C14:1) (periplasm), EC 3.1.1.5
   H2O + 1-Acyl-sn-glycero-3-phosphoethanolamine tetradec-7-enoyl <-> H+ + Glycerophosphoethanolamine + tetradecenoate  (cytosol)
   Genes: ytpA [BSU30510]

85. 1-tetradec-7-enoyl-sn-glycerol 3-phosphate O-acyltransferase (n-C14:1), EC 2.3.1.51
   H+ + Tetradecenoyl-ACP + 1-tetradec-7-enoyl-sn-glycerol 3-phosphate -> ACP + 1,2-ditetradec-7-enoyl-sn-glycerol 3-phosphate  (cytosol)
   Genes: plsC [BSU09540]

86. diacylglycerol kinase (n-C14:1), EC 2.7.1.107
   ATP + 1,2-Diacyl-sn-glycerol ditetradec-7-enoyl <-> ADP + 1,2-ditetradec-7-enoyl-sn-glycerol 3-phosphate  (cytosol)
   Genes: unpK [BSU25310]

87. CDP-diacylglycerol synthetase (n-C14:1), EC 2.7.7.41
   CTP + 1,2-ditetradec-7-enoyl-sn-glycerol 3-phosphate <-> PPi + H+ + CDP-1,2-ditetradec-7-enoylglycerol  (cytosol)
   Genes: cdsA [BSU16540]

88. Phosphatidylserine syntase (n-C14:1), EC 2.7.8.8
   L-Serine + CDP-1,2-ditetradec-7-enoylglycerol -> CMP + 2 H+ + phosphatidylserine ditetradec-7-enoyl  (cytosol)
   Genes: pssA [BSU02270]

89. Phosphatidylserine decarboxylase (n-C14:1), EC 4.1.1.65
   2 H+ + phosphatidylserine ditetradec-7-enoyl <-> CO2 + phosphatidylethanolamine ditetradec-7-enoyl  (cytosol)
   Genes: psd [BSU02290]

90. 1-octadecanoyl-sn-glycerol 3-phosphate O-acyltransferase (n-C18:0), EC 2.3.1.51
   2 H+ + Octadecanoyl-ACP + 1-octadecanoyl-sn-glycerol 3-phosphate -> ACP + 1,2-dioctadecanoyl-sn-glycerol 3-phosphate  (cytosol)
   Genes: plsC [BSU09540]

91. CDP-diacylglycerol synthetase (n-C18:0), EC 2.7.7.41
   CTP + 1,2-dioctadecanoyl-sn-glycerol 3-phosphate <-> PPi + H+ + CDP-1,2-dioctadecanoylglycerol  (cytosol)
   Genes: cdsA [BSU16540]

92. Phosphatidylserine syntase (n-C18:0), EC 2.7.8.8
   L-Serine + CDP-1,2-dioctadecanoylglycerol -> CMP + 2 H+ + phosphatidylserine dioctadecanoyl  (cytosol)
   Genes: pssA [BSU02270]

93. Phosphatidylserine decarboxylase (n-C18:0), EC 4.1.1.65
   2 H+ + phosphatidylserine dioctadecanoyl <-> CO2 + phosphatidylethanolamine dioctadecanoyl  (cytosol)
   Genes: psd [BSU02290]

94. diacylglycerol kinase (n-C18:0), EC 2.7.1.107
   ATP + 1,2-Diacyl-sn-glycerol dioctadecanoyl <-> ADP + 1,2-dioctadecanoyl-sn-glycerol 3-phosphate  (cytosol)
   Genes: unpK [BSU25310]

95. sn-Glycero-3-phosphocholine glycerophosphohydrolase, EC 3.1.4.2, 3.1.4.46
   H2O + Glycerophosphocholine -> H+ + Glycerol-3-phosphate + Choline  (cytosol)
   Genes: (glpQ [BSU24180] and yhdW [BSU09620]) or glpQA [BSU02130]
   KEGG R01030

96. Lysophospholipase L2 (2-acylglycerophosphoglycerol, n-C14:1), EC 3.1.1.5
   H2O + 2-Acyl-sn-glycero-3-phosphoglycerol tetradec-7-enoyl -> H+ + Glycerophosphoglycerol + tetradecenoate  (cytosol)
   Genes: ytpA [BSU30510]

97. Lysophospholipase L2 (2-acylglycerophosphoethanolamine, n-C14:1), EC 3.1.1.5
   H2O + 2-Acyl-sn-glycero-3-phosphoethanolamine tetradec-7-enoyl -> H+ + Glycerophosphoethanolamine + tetradecenoate  (cytosol)
   Genes: ytpA [BSU30510]

98. Lysophospholipase L1 (2-acylglycerophosphoethanolamine, n-C18:0) (periplasm), EC 3.1.1.5
   H2O + H+ + L-2-Lysophosphatidylethanolamine -> Glycerophosphoethanolamine + ocdca  (cytosol)
   Genes: ytpA [BSU30510]

99. Lysophospholipase L2 (2-acylglycerophosphotidate, n-C14:1), EC 3.1.1.5
   H2O + 2-tetradec-7-enoyl-sn-glycerol 3-phosphate -> 2 H+ + Glycerol-3-phosphate + tetradecenoate  (cytosol)
   Genes: ytpA [BSU30510]

Genes: ytpA, plsC, unpK, cdsA, pssA, glpQ, yhdW, glpQA, psd, gpsA, plsX, plsY, pgsA, glpD, tagD

Subsystem: Glycerophospholipid metabolism